One subsystem of 1973156.3 (emmamglass/bacterialvaginosis_interactions), a genome-scale metabolic model of Gardnerella sp. KA00735: 12 reactions and 11 genes.
The model file names no subsystems; reactions are grouped by the subsystem or pathway that their identifiers have in BiGG, VMH, KEGG or MetaCyc, so a group may be only a fragment of its pathway.
Gene identifiers with a prefix, such as lxx:Lxx22580, appear to be sequence matches in KEGG and can belong to other species.

- NAD + NADPH <=> NADH + NADP in the cytosol. Nad(P)(+) Transhydrogenase (B-Specific) (EC 1.6.1.1, 1.6.1.2, 1.6.1.3), encoded by lxx:Lxx22580.
- H2O + NAD => AMP + 2 H+ + Nicotinamide ribonucleotide in the cytosol. NAD diphosphatase (EC 3.6.1.22, 3.6.1.9), encoded by poc:NCTC13071_01717.
- Nicotinamide ribonucleotide + ATP <=> NAD + PPi in the cytosol. Atp:Nicotinamide-Nucleotide Adenylyltransferase, Nucleus (EC 2.7.7.1, 2.7.7.18), encoded by gva:HMPREF0424_1016 or mul:MUL_3692.
- H2O + Nicotinamide ribonucleotide <=> N-Ribosylnicotinamide + Phosphate in the cytosol. Nicotinamide ribonucleotide phosphohydrolase (EC 3.1.3.5), encoded by bih:BIP78_1623.
- H2O + Nicotinamide ribonucleotide <=> NH3 + Nicotinate ribonucleotide in the cytosol. Nicotinamide-D-ribonucleotide amidohydrolase (EC 3.5.1.42), encoded by gvg:HMPREF0421_20869.
- Nicotinate ribonucleotide + ATP => Deamido-NAD + PPi in the cytosol. Atp:Nicotinamide-Nucleotide Adenylyltransferase, Nucleus (EC 2.7.7.1, 2.7.7.18), encoded by gva:HMPREF0424_1016 or mul:MUL_3692.
- H2O + Deamido-NAD <=> AMP + 2 H+ + Nicotinate ribonucleotide in the cytosol. Deamino-NAD+ nucleotidohydrolase (EC 3.6.1.22, 3.6.1.9), encoded by poc:NCTC13071_01717.
- PPi + Nicotinate ribonucleotide <=> Niacin + PRPP in the cytosol. Nicotinate Phosphoribosyltransferase (EC 2.4.2.11), encoded by gva:HMPREF0424_0330 or aaxa:NCTC10138_01451.
- Nicotinamide + H2O <=> NH3 + Niacin in the cytosol. Nicotinamidase (EC 3.5.1.19, 3.5.1.4), encoded by tep:TepRe1_1603.
- H2O + Nicotinate ribonucleotide => Nicotinate D-ribonucleoside + Phosphate in the cytosol. Nicotinate D-ribonucleotide phosphohydrolase (EC 3.1.3.5), encoded by bih:BIP78_1623.
- H2O + ATP + L-Glutamine + Deamido-NAD => NAD + PPi + AMP + L-Glutamate + 2 H+ in the cytosol. Nad(+) Synthase (Glutamine-Hydrolysing) (EC 6.3.5.1), encoded by gva:HMPREF0424_0887.
- ATP + NAD <=> NADP + ADP + H+ in the cytosol. Rxnbwi-19.X (EC 2.7.1.23), encoded by gvg:HMPREF0421_20594.

Genes: gva:HMPREF0424_1016, mul:MUL_3692, gva:HMPREF0424_0330, aaxa:NCTC10138_01451, lxx:Lxx22580, poc:NCTC13071_01717, bih:BIP78_1623, gvg:HMPREF0421_20869, tep:TepRe1_1603, gvg:HMPREF0421_20594, gva:HMPREF0424_0887

Subsystem: Nicotinate and nicotinamide metabolism